Legionella pneumophila subsp. pneumophila str. Philadelphia 1 SEED model (ModelSEED/ProjectNotebooks): genome-scale metabolic model of Legionella pneumophila subsp. pneumophila str. Philadelphia 1
File Legionella pneumophila subsp. pneumophila str. Philadelphia 1.xml in the GitHub repository ModelSEED/ProjectNotebooks.

The model has 1070 reactions, 983 metabolites and 628 genes. Metabolites by compartment: cytosol 856, extracellular 127.

Subsystems (reactions, genes):
- Reactions with no subsystem: 555, 322
- Exchange and demand reactions: 64, 0
- Fatty Acid Biosynthesis FASII: 39, 17
- pyrimidine conversions: 32, 16
- Purine conversions: 24, 17
- TCA Cycle: 14, 15
- KDO2-Lipid A biosynthesis: 13, 17
- Folate Biosynthesis: 12, 12
- De Novo Purine Biosynthesis: 11, 13
- Histidine Biosynthesis: 9, 10
- NAD and NADP cofactor biosynthesis global: 9, 8
- Tryptophan synthesis: 9, 8
- Leucine Degradation and HMG-CoA Metabolism: 9, 11
- Coenzyme A Biosynthesis: 9, 7
- Heme and Siroheme Biosynthesis: 9, 8
- Glutamine, Glutamate, Aspartate and Asparagine Biosynthesis: 8, 11
- n-Phenylalkanoic acid degradation: 8, 7
- Riboflavin, FMN and FAD metabolism: 8, 5
- Inositol catabolism: 7, 5
- Common Pathway For Synthesis of Aromatic Compounds (DAHP synthase to chorismate): 7, 9
- Ubiquinone Biosynthesis: 7, 9
- Isoleucine degradation: 7, 14
- Pyridoxin (Vitamin B6) Biosynthesis: 7, 7
- Valine degradation: 7, 10
- Formaldehyde assimilation: Ribulose monophosphate pathway: 7, 6
- Pyruvate metabolism II: acetyl-CoA, acetogenesis from pyruvate: 6, 7
- Methylcitrate cycle: 6, 5
- Pterin biosynthesis: 6, 3
- Mevalonate Branch of Isoprenoid Biosynthesis: 6, 5
- Glycerol and Glycerol-3-phosphate Uptake and Utilization: 6, 5
- Lysine Biosynthesis DAP Pathway: 6, 6
- Thiamin biosynthesis: 6, 4
- Arginine Biosynthesis: 5, 5
- Arginine and Ornithine Degradation: 5, 5
- Methionine Biosynthesis: 5, 5
- Deoxyribose and Deoxynucleoside Catabolism: 5, 4
- Pyruvate metabolism I: anaplerotic reactions, PEP: 5, 7
- Pentose phosphate pathway: 4, 3
- Sialic Acid Metabolism: 4, 3
- dTDP-rhamnose synthesis: 4, 4
- Glycolysis and Gluconeogenesis: 4, 4
- Proline Synthesis: 4, 3
- Biotin biosynthesis: 4, 5
- Histidine Degradation: 4, 4
- MLST: 4, 3
- Fermentations: Mixed acid: 3, 5
- Acetyl-CoA fermentation to Butyrate: 3, 4
- Pyruvate Alanine Serine Interconversions: 3, 3
- Threonine degradation: 3, 3
- Threonine and Homoserine Biosynthesis: 3, 3
- Polyamine Metabolism: 3, 4
- Glycine cleavage system: 3, 6
- Phenylalanine and Tyrosine Branches from Chorismate: 3, 2
- Methylglyoxal Metabolism: 3, 3
- Proline, 4-hydroxyproline uptake and utilization: 3, 1
- Branched-Chain Amino Acid Biosynthesis: 2, 1
- Butanol Biosynthesis: 2, 6
- Carotenoids: 2, 2
- Lysine degradation: 2, 2
- Aromatic amino acid degradation: 2, 2
- Serine Biosynthesis: 2, 2
- Mannose Metabolism: 2, 2
- Protection from Reactive Oxygen Species: 2, 3
- Sucrose Metabolism: 2, 1
- Glycerolipid and Glycerophospholipid Metabolism in Bacteria: 2, 6
- Chitin and N-acetylglucosamine utilization: 1, 2
- Methicillin resistance in Staphylococci: 1, 1
- D-ribose utilization: 1, 1
- D-Tagatose and Galactitol Utilization: 1, 1
- Nudix proteins (nucleoside triphosphate hydrolases): 1, 1
- Threonine anaerobic catabolism gene cluster: 1, 1
- N-linked Glycosylation in Bacteria: 1, 1
- Protein Acetylation and Deacetylation in Bacteria: 1, 1
- Di-Inositol-Phosphate biosynthesis: 1, 1
- Phenylalanine synthesis: 1, 1
- One-carbon metabolism by tetrahydropterines: 1, 1
- Glutathione synthesis: 1, 1
- LOS core oligosaccharide biosynthesis: 1, 1
- Hexitol degradation: 1, 1
- Calvin-Benson cycle: 1, 1
- Siderophore enterobactin biosynthesis and ferric enterbactin transport: 1, 1
- Serine-glyoxylate cycle: 1, 1
- Propanediol utilization: 1, 1
- Catechol branch of beta-ketoadipate pathway: 1, 1
- Menaquinone and Phylloquinone Biosynthesis: 1, 1
- tRNA processing: 1, 6
- Succinate dehydrogenase: 1, 4
- Maltose and Maltodextrin Utilization: 1, 1
- Glu-tRNA(Gln) transamidation: 1, 1
- Glyoxylate bypass: 1, 1
- Biphenyl Degradation: 1, 1
- Entner-Doudoroff Pathway: 1, 1
- Terminal cytochrome C oxidases: 1, 3
- tRNA modification Archaea Henri: 1, 1
- Alanine biosynthesis: 1, 1

Biomass reaction Biomass: 40 H2O + 40 ATP + 3.77644e-06 NAD + 3.37382e-06 NADP + 3.27225e-06 CoA + 1.42045e-05 PPi + 3.19285e-06 FAD + 1.01626e-05 Pyridoxal phosphate + 6.26566e-06 S-Adenosyl-L-methionine + 7.22543e-06 AMP + 4.07166e-06 Heme + 4.54545e-05 Mn2+ + 5.66893e-06 GDP + 3.84615e-05 Zn2+ + 4.80769e-06 GTP + 8.16993e-06 GSH + 7.76398e-06 CMP + 2.60417e-05 Sulfate + 5.20833e-06 CTP + 5.91017e-06 TPP + 3.96825e-05 Cu2+ + 6.25e-05 Ca2+ + 5.64334e-06 Tetrahydrofolate + 6.23441e-06 CDP + 7.14286e-05 Cl- + 2.77778e-05 Putrescine + 6.90608e-06 GMP + 4.23729e-05 Co2+ + 5.30786e-06 10-Formyltetrahydrofolate + 6.41026e-05 K+ + 6.64894e-06 Riboflavin + 0.000104167 Mg + 1.68919e-05 Spermidine + 5.47046e-06 5-Methyltetrahydrofolate + 6.76407e-05 Bactoprenyl diphosphate + 4.46429e-05 Fe2+ + 4.46429e-05 fe3 + 0.025 DNA + 0.05 mRNA + 0.5 Protein + 7.0028e-06 ACP + 1.49844e-05 core oligosaccharide lipid A + 1.67336e-05 phosphatidylethanolamine dioctadecanoyl + 1.60875e-05 Phosphatidylglycerol dioctadecanoyl + 3.44353e-06 Ubiquinone-8 + 3.15338e-05 Peptidoglycan polymer (n subunits) + 1.73853e-05 Diisoheptadecanoylphosphatidylethanolamine + 1.73853e-05 Dianteisoheptadecanoylphosphatidylethanolamine + 1.66889e-05 Diisoheptadecanoylphosphatidylglycerol + 1.66889e-05 Dianteisoheptadecanoylphosphatidylglycerol => 40 ADP + 40 Phosphate + 40 H+ + Biomass + 7.0028e-06 apo-ACP + 3.15338e-05 Peptidoglycan polymer (n-1 subunits)